Transport in Limosilactobacillus fermentum
Subsystem of Lactobacillus fermentum strain FTDC 8312 (Tjmoutinho/Lactobacillus), a genome-scale metabolic model of Limosilactobacillus fermentum. It holds 87 reactions and 59 genes.
The model file names no subsystems; reactions are grouped by the subsystem or pathway that their identifiers have in BiGG, VMH, KEGG or MetaCyc, so a group may be only a fragment of its pathway.

reaction | equation | compartment | EC | gene rule | PMID
rxn10118_c: hydrogenase (ubiquinone-8: 2 protons) | 2 H+ [cytosol] + H2 [cytosol] + Ubiquinone-8 [cytosol] => 2 H+ [extracellular] + Ubiquinol-8 [cytosol] | several | 1.18.99.1 | 1613_._133_._peg_._333 | -
rxn05614_c: L-methionine R-oxide transport via ABC system | H2O [cytosol] + ATP [cytosol] + L-methionine R-oxide [extracellular] => ADP [cytosol] + Phosphate [cytosol] + H+ [cytosol] + L-methionine R-oxide [cytosol] | several | - | (1613_._133_._peg_._232 or 1613_._133_._peg_._65 or 1613_._133_._peg_._963) and 1613_._133_._peg_._67 | -
rxn10344_c: Lead (Pb+2) ABC transporter | H2O [cytosol] + ATP [cytosol] + Pb [cytosol] => ADP [cytosol] + Phosphate [cytosol] + H+ [cytosol] + Pb [extracellular] | several | - | 1613_._133_._peg_._171 or 1613_._133_._peg_._2138 or 1613_._133_._peg_._2236 or 1613_._133_._peg_._788 | -
rxn05582_c: glycine transport in/out via proton symport | Glycine [extracellular] + H+ [extracellular] <=> Glycine [cytosol] + H+ [cytosol] | several | 2.A.3.1.- | 1613_._133_._peg_._1689 or 1613_._133_._peg_._84 | -
rxn05647_c: salicin transport via PEP:Pyr PTS | Phosphoenolpyruvate [cytosol] + Salicin [extracellular] <=> Pyruvate [cytosol] + Salicin-6P [cytosol] | several | - | 1613_._133_._peg_._1716 or 1613_._133_._peg_._2179 | -
rxn05569_c: D-glucosamine transport via PEP:Pyr PTS | Phosphoenolpyruvate [cytosol] + GLUM [extracellular] <=> Pyruvate [cytosol] + D-Glucosamine phosphate [cytosol] | several | - | 1613_._133_._peg_._1716 or 1613_._133_._peg_._2179 | -
rxn05560_c: D-fructose transport via PEP:Pyr PTS | Phosphoenolpyruvate [cytosol] + D-Fructose [extracellular] <=> Pyruvate [cytosol] + D-fructose-1-phosphate [cytosol] | several | - | 1613_._133_._peg_._1716 or 1613_._133_._peg_._2179 | -
rxn05617_c: mannitol transport via PEP:Pyr PTS | Phosphoenolpyruvate [cytosol] + D-Mannitol [extracellular] <=> Pyruvate [cytosol] + D-mannitol-1-phosphate [cytosol] | several | - | 1613_._133_._peg_._1716 or 1613_._133_._peg_._2179 | -
rxn05607_c: maltose transport via PEP:Pyr PTS | Phosphoenolpyruvate [cytosol] + Maltose [extracellular] <=> Pyruvate [cytosol] + maltose-6-phosphate [cytosol] | several | - | 1613_._133_._peg_._1716 or 1613_._133_._peg_._2179 | -
rxn05655_c: sucrose transport via PEP:Pyr PTS | Phosphoenolpyruvate [cytosol] + Sucrose [extracellular] <=> Pyruvate [cytosol] + 6-Phosphosucrose [cytosol] | several | - | (1613_._133_._peg_._1716 or 1613_._133_._peg_._2179) and 1613_._133_._peg_._1998 and 1613_._133_._peg_._1998 | -
rxn05567_c: Galactitol transport via PEP:Pyr PTS | Phosphoenolpyruvate [cytosol] + Dulcose [extracellular] <=> Pyruvate [cytosol] + Galactitol 1-phosphate [cytosol] | several | - | 1613_._133_._peg_._1716 or 1613_._133_._peg_._2179 | -
rxn05485_c: N-Acetyl-D-glucosamine transport via PEP:Pyr PTS | Phosphoenolpyruvate [cytosol] + N-Acetyl-D-glucosamine [extracellular] <=> Pyruvate [cytosol] + N-Acetyl-D-glucosamine 6-phosphate [cytosol] | several | - | 1613_._133_._peg_._1716 or 1613_._133_._peg_._2179 | -
rxn05501_c: arbutin transport via PEP:Pyr PTS | Phosphoenolpyruvate [cytosol] + Ursin [extracellular] <=> Pyruvate [cytosol] + Arbutin-6P [cytosol] | several | - | 1613_._133_._peg_._1716 or 1613_._133_._peg_._2179 | -
rxn10184_c: D-sorbitol transport via PEP:Pyr PTS | Phosphoenolpyruvate [cytosol] + Sorbitol [extracellular] <=> Pyruvate [cytosol] + Sorbitol 6-phosphate [cytosol] | several | - | 1613_._133_._peg_._1716 or 1613_._133_._peg_._2179 | -
rxn05610_c: D-mannose transport via PEP:Pyr PTS | Phosphoenolpyruvate [cytosol] + D-Mannose [extracellular] <=> Pyruvate [cytosol] + D-mannose-6-phosphate [cytosol] | several | - | 1613_._133_._peg_._481 or ((1613_._133_._peg_._1716 or 1613_._133_._peg_._2179) and 1613_._133_._peg_._479 and 1613_._133_._peg_._479 and 1613_._133_._peg_._480) | -
rxn05226_c: D-glucose transport via PEP:Pyr PTS | D-Glucose [extracellular] + Phosphoenolpyruvate [cytosol] <=> Pyruvate [cytosol] + D-glucose-6-phosphate [cytosol] | several | - | 1613_._133_._peg_._1716 or 1613_._133_._peg_._2179 | -
rxn02005_c: trehalose transport via PEP:Pyr PTS | Phosphoenolpyruvate [cytosol] + TRHL [extracellular] <=> Pyruvate [cytosol] + Trehalose 6-phosphate [cytosol] | several | - | (1613_._133_._peg_._1716 or 1613_._133_._peg_._2179) and 1613_._133_._peg_._1282 and 1613_._133_._peg_._1282 | -
rxn05518_c: cellobiose transport via PEP:Pyr PTS | Phosphoenolpyruvate [cytosol] + CELB [extracellular] <=> Pyruvate [cytosol] + cellobiose 6-phoshate [cytosol] | several | - | 1613_._133_._peg_._1400 | -
rxn05516_c: Cadmium-translocating P-type ATPase | H2O [cytosol] + ATP [cytosol] + Cd2+ [cytosol] => ADP [cytosol] + Phosphate [cytosol] + H+ [cytosol] + Cd2+ [extracellular] | several | 3.6.3.3, 3.6.3.46, 3.A.3.-.- | 1613_._133_._peg_._171 or 1613_._133_._peg_._2138 or 1613_._133_._peg_._2236 or 1613_._133_._peg_._788 | -
rxn05319_c: H2Ot5 | H2O [cytosol] => H2O [extracellular] | several | - | - | -
rxn05298_c: Na+/glutamate symport | L-Glutamate [extracellular] + Na+ [extracellular] <=> L-Glutamate [cytosol] + Na+ [cytosol] | several | - | 1613_._133_._peg_._2213 | -
rxn05578_c: glycerol-3-phosphate transport in via proton symport | H+ [extracellular] + Glycerol-3-phosphate [extracellular] <=> H+ [cytosol] + Glycerol-3-phosphate [cytosol] | several | - | 1613_._133_._peg_._2158 | -
rxn05571_c: D-gluconate transport via proton symport, reversible | H+ [extracellular] + GLCN [extracellular] <=> H+ [cytosol] + GLCN [cytosol] | several | - | 1613_._133_._peg_._1315 | -
rxn05466_c: Ammonia transport via diffusion | NH3 [extracellular] <=> NH3 [cytosol] | several | - | 1613_._133_._peg_._2117 | -
rxn10131_c: arginine/ornithine antiporter | L-Arginine [extracellular] + Ornithine [cytosol] <=> L-Arginine [cytosol] + Ornithine [extracellular] | several | - | 1613_._133_._peg_._1131 or 1613_._133_._peg_._363 | -
rxn05174_c: nickel transport via ABC system | H2O [cytosol] + ATP [cytosol] + Ni2+ [extracellular] => ADP [cytosol] + Phosphate [cytosol] + H+ [cytosol] + Ni2+ [cytosol] | several | 3.6.3.24, 7.2.2.i | 1613_._133_._peg_._2165 | -
rxn05555_c: iron (II) transport via ABC system | H2O [cytosol] + ATP [cytosol] + Fe2+ [extracellular] => ADP [cytosol] + Phosphate [cytosol] + H+ [cytosol] + Fe2+ [cytosol] | several | - | 1613_._133_._peg_._1368 | -
rxn10181_c: NMN permease | Nicotinamide ribonucleotide [extracellular] <=> Nicotinamide ribonucleotide [cytosol] | several | - | 1613_._133_._peg_._2087 | -
rxn05145_c: phosphate-transporting ATPase | H2O [cytosol] + ATP [cytosol] + Phosphate [extracellular] <=> ADP [cytosol] + 2 Phosphate [cytosol] + H+ [cytosol] | several | 3.6.3.27, 3.A.1.7.-, 7.3.2.1 | (1613_._133_._peg_._1471 or 1613_._133_._peg_._1550) and 1613_._133_._peg_._1551 and 1613_._133_._peg_._1552 and 1613_._133_._peg_._1553 | -
rxn05219_c: nonpolar-amino-acid-transporting ATPase | H2O [cytosol] + ATP [cytosol] + L-Methionine [extracellular] => ADP [cytosol] + Phosphate [cytosol] + L-Methionine [cytosol] + H+ [cytosol] | several | 3.6.3.22 | (1613_._133_._peg_._232 or 1613_._133_._peg_._65 or 1613_._133_._peg_._963) and 1613_._133_._peg_._67 | -
rxn10113_c: cytochrome oxidase bo3 (ubiquinol-8: 2.5 protons) | 0.5 O2 [cytosol] + 2.5 H+ [cytosol] + Ubiquinol-8 [cytosol] => H2O [cytosol] + 2.5 H+ [extracellular] + Ubiquinone-8 [cytosol] | several | - | 1613_._133_._peg_._333 and 1613_._133_._peg_._334 | -
rxn05150_c: zinc transport via ABC system | H2O [cytosol] + ATP [cytosol] + Zn2+ [extracellular] => ADP [cytosol] + Phosphate [cytosol] + Zn2+ [cytosol] + H+ [cytosol] | several | 3.A.1.15.-, 7.2.2.s | 1613_._133_._peg_._247 | -
rxn05649_c: D-serine transport via proton symport | H+ [extracellular] + D-Serine [extracellular] <=> H+ [cytosol] + D-Serine [cytosol] | several | 2.A.3.1.- | 1613_._133_._peg_._1689 or 1613_._133_._peg_._84 | -
rxn05307_c: SERt2 | L-Serine [extracellular] + H+ [extracellular] <=> L-Serine [cytosol] + H+ [cytosol] | several | 2.A.42.-.- | 1613_._133_._peg_._1689 or 1613_._133_._peg_._84 | -
rxn05183_c: D-methionine transport via ABC system | H2O [cytosol] + ATP [cytosol] + D-Methionine [extracellular] => ADP [cytosol] + Phosphate [cytosol] + H+ [cytosol] + D-Methionine [cytosol] | several | 7.4.2.j | (1613_._133_._peg_._232 or 1613_._133_._peg_._65 or 1613_._133_._peg_._963) and 1613_._133_._peg_._67 | -
rxn05202_c: Xanthine ion-coupled transport | H+ [extracellular] + XAN [extracellular] <=> H+ [cytosol] + XAN [cytosol] | several | 2.A.40.-.- | 1613_._133_._peg_._1702 or 1613_._133_._peg_._2128 | -
rxn05682_c: allantoin transport in via proton symport | H+ [extracellular] + Allantoin [extracellular] <=> H+ [cytosol] + Allantoin [cytosol] | several | - | 1613_._133_._peg_._1308 | -
rxn05645_c: riboflavin transport in via proton symport | H+ [extracellular] + Riboflavin [extracellular] <=> H+ [cytosol] + Riboflavin [cytosol] | several | - | 1613_._133_._peg_._1067 | -
rxn05494_c: D-alanine transport via proton symport | H+ [extracellular] + D-Alanine [extracellular] <=> H+ [cytosol] + D-Alanine [cytosol] | several | 2.A.3.1.- | (1613_._133_._peg_._1689 or 1613_._133_._peg_._84) or (1613_._133_._peg_._1689 or 1613_._133_._peg_._84) | -
rxn05566_c: D-galactose transport in via proton symport | H+ [extracellular] + Galactose [extracellular] <=> H+ [cytosol] + Galactose [cytosol] | several | - | 1613_._133_._peg_._2180 | -
rxn05527_c: cytosine transport in via proton symport | H+ [extracellular] + Cytosine [extracellular] <=> H+ [cytosol] + Cytosine [cytosol] | several | - | 1613_._133_._peg_._1308 | -
rxn05207_c: Na+/malate symporter | L-Malate [extracellular] + Na+ [extracellular] <=> L-Malate [cytosol] + Na+ [cytosol] | several | - | 1613_._133_._peg_._1986 | -
rxn05605_c: Maltose permease MAL31 | H+ [extracellular] + L-Malate [extracellular] <=> H+ [cytosol] + L-Malate [cytosol] | several | 2.A.56.-.- | 1613_._133_._peg_._1986 | -
rxn09657_c: Thiamine transporter | H+ [extracellular] + Thiamin [extracellular] <=> H+ [cytosol] + Thiamin [cytosol] | several | - | 1613_._133_._peg_._1308 | -
rxn09674_c: L-lysine reversible transport via proton symport | L-Lysine [extracellular] + H+ [extracellular] <=> L-Lysine [cytosol] + H+ [cytosol] | several | - | 1613_._133_._peg_._1949 or 1613_._133_._peg_._2303 | -
rxn05195_c: ATP phosphohydrolase (ferric-ion-transporting) | H2O [cytosol] + ATP [cytosol] + fe3 [extracellular] => ADP [cytosol] + Phosphate [cytosol] + H+ [cytosol] + fe3 [cytosol] | several | 3.6.3.30, 7.2.2.e | - | -
rxn05209_c: Proton sodium antiport | H+ [cytosol] + Na+ [extracellular] <=> H+ [extracellular] + Na+ [cytosol] | several | - | 1613_._133_._peg_._233 or 1613_._133_._peg_._1799 | -
rxn10121_c: Nitrate reductase (Menaquinol-8) | 2 H+ [cytosol] + Nitrate [cytosol] + Menaquinol 8 [cytosol] <=> H2O [cytosol] + 2 H+ [extracellular] + Nitrite [cytosol] + Menaquinone 8 [cytosol] | several | - | 1613_._133_._peg_._1327 and 1613_._133_._peg_._1328 and 1613_._133_._peg_._1329 and 1613_._133_._peg_._1330 | -
rxn05618_c: manganese transport in via proton symport | Mn2+ [extracellular] + H+ [extracellular] => Mn2+ [cytosol] + H+ [cytosol] | several | 2.A.55.-.- | 1613_._133_._peg_._2294 | -
rxn10474_c: cobalt transport in/out via permease (no H+) | Co2+ [cytosol] <=> Co2+ [extracellular] | several | - | 1613_._133_._peg_._2127 | -
rxn10120_c: Nitrate reductase (Ubiquinol-8) | 2 H+ [cytosol] + Nitrate [cytosol] + Ubiquinol-8 [cytosol] => H2O [cytosol] + 2 H+ [extracellular] + Nitrite [cytosol] + Ubiquinone-8 [cytosol] | several | 1.7.99.4 | 1613_._133_._peg_._1327 and 1613_._133_._peg_._1328 and 1613_._133_._peg_._1329 and 1613_._133_._peg_._1330 | -
rxn05613_c: L-methionine S-oxide transport via ABC system | H2O [cytosol] + ATP [cytosol] + L-Methionine S-oxide [extracellular] => ADP [cytosol] + Phosphate [cytosol] + H+ [cytosol] + L-Methionine S-oxide [cytosol] | several | - | (1613_._133_._peg_._232 or 1613_._133_._peg_._65 or 1613_._133_._peg_._963) and 1613_._133_._peg_._67 | -
rxn05493_c: Transport of a-ketoglutarate, extracellular | 2-Oxoglutarate [extracellular] + H+ [extracellular] <=> 2-Oxoglutarate [cytosol] + H+ [cytosol] | several | 2.A.1.6.- | 1613_._133_._peg_._1986 or 1613_._133_._peg_._207 | -
rxn10343_c: Mercury (Hg+2) ABC transporter | H2O [cytosol] + ATP [cytosol] + Hg2+ [cytosol] => ADP [cytosol] + Phosphate [cytosol] + H+ [cytosol] + Hg2+ [extracellular] | several | - | 1613_._133_._peg_._171 or 1613_._133_._peg_._2138 or 1613_._133_._peg_._2236 or 1613_._133_._peg_._788 | -
rxn10806_c: cytochrome oxidase bd (menaquinol-8: 2 protons) | 0.5 O2 [cytosol] + 2 H+ [cytosol] + Menaquinol 8 [cytosol] => H2O [cytosol] + 2 H+ [extracellular] + Menaquinone 8 [cytosol] | several | - | 1613_._133_._peg_._333 or 1613_._133_._peg_._334 | -
rxn05201_c: Hypoxanthine ion-coupled transport | H+ [extracellular] + HYXN [extracellular] <=> H+ [cytosol] + HYXN [cytosol] | several | - | 1613_._133_._peg_._2263 | -
rxn05223_c: Biotin ABC transporter | H2O [cytosol] + ATP [cytosol] + BIOT [extracellular] => ADP [cytosol] + Phosphate [cytosol] + H+ [cytosol] + BIOT [cytosol] | several | - | 1613_._133_._peg_._385 | -
rxn05468_c: O2 transport via diffusion | O2 [extracellular] <=> O2 [cytosol] | several | - | - | -
rxn05197_c: Uracil permease | H+ [extracellular] + Uracil [extracellular] <=> H+ [cytosol] + Uracil [cytosol] | several | 2.A.40.-.- | 1613_._133_._peg_._1308 or 1613_._133_._peg_._517 | -
rxn05155_c: ATP phosphohydrolase (polar-amino-acid-importing) | H2O [cytosol] + ATP [cytosol] + L-Glutamine [extracellular] => ADP [cytosol] + Phosphate [cytosol] + L-Glutamine [cytosol] + H+ [cytosol] | several | 3.6.3.21, 7.4.2.1 | 1613_._133_._peg_._83 | -
rxn05206_c: Potassium uptake | K+ [extracellular] <=> K+ [cytosol] | several | 1.A.1.-.- | 1613_._133_._peg_._600 | -
rxn05177_c: thiamine transport via ABC system | H2O [cytosol] + ATP [cytosol] + Thiamin [extracellular] => ADP [cytosol] + Phosphate [cytosol] + H+ [cytosol] + Thiamin [cytosol] | several | 7.6.2.p | 1613_._133_._peg_._2143 and 1613_._133_._peg_._2144 | -
rxn05467_c: CO2 transporter via diffusion | CO2 [extracellular] <=> CO2 [cytosol] | several | - | - | -
rxn05663_c: L-tryptophan transport in via proton symport | L-Tryptophan [extracellular] + H+ [extracellular] => L-Tryptophan [cytosol] + H+ [cytosol] | several | 2.A.3.1.- | - | -
rxn05514_c: calcium transport in/out via proton antiporter | Ca2+ [extracellular] + H+ [cytosol] => Ca2+ [cytosol] + H+ [extracellular] | several | 2.A.19.-.- | - | -
rxn05175_c: spermidine transport via ABC system | H2O [cytosol] + ATP [cytosol] + Spermidine [extracellular] => ADP [cytosol] + Phosphate [cytosol] + H+ [cytosol] + Spermidine [cytosol] | several | 3.6.3.31 | - | -
rxn10161_c: Octadecanoate transport via proton symport | H+ [extracellular] + ocdca [extracellular] => H+ [cytosol] + ocdca [cytosol] | several | - | - | -
rxn05651_c: sulfate transport in via proton symport | Sulfate [extracellular] + H+ [extracellular] => Sulfate [cytosol] + H+ [cytosol] | several | 2.A.53.-.- | - | -
rxn05243_c: Branched chain amino acid:H+ symporter (Leucine) | H+ [extracellular] + L-Leucine [extracellular] => H+ [cytosol] + L-Leucine [cytosol] | several | - | - | -
rxn05669_c: L-valine transport in via proton symport | H+ [extracellular] + L-Valine [extracellular] => H+ [cytosol] + L-Valine [cytosol] | several | - | - | -
rxn05301_c: TYRt6 | H+ [extracellular] + L-Tyrosine [extracellular] => H+ [cytosol] + L-Tyrosine [cytosol] | several | 2.A.3.1.- | - | -
rxn09677_c: oxidized glutathione irreversible uniport | Oxidized glutathione [extracellular] => Oxidized glutathione [cytosol] | several | - | - | -
rxn05306_c: PHEt6 | L-Phenylalanine [extracellular] + H+ [extracellular] => L-Phenylalanine [cytosol] + H+ [cytosol] | several | 2.A.3.1.- | - | -
rxn05299_c: HISt2 | H+ [extracellular] + L-Histidine [extracellular] => H+ [cytosol] + L-Histidine [cytosol] | several | - | - | -
rxn12664_c: Menaquinone transport | Menaquinone 7 [extracellular] => Menaquinone 7 [cytosol] | several | - | - | -
rxn05255_c: folate transport via proton simport | H+ [extracellular] + Folate [extracellular] => H+ [cytosol] + Folate [cytosol] | several | - | - | -
rxn05176_c: thiosulfate transport via ABC system | H2O [cytosol] + ATP [cytosol] + H2S2O3 [extracellular] => ADP [cytosol] + Phosphate [cytosol] + H+ [cytosol] + H2S2O3 [cytosol] | several | 3.6.3.25, 7.3.2.d | - | -
rxn10473_c: chlorideion transport out via diffusion | Cl- [extracellular] => Cl- [cytosol] | several | - | - | -
rxn12549_c: 4-Hydroxybenzoate transport via proton symport | H+ [extracellular] + 4-Hydroxybenzoate [extracellular] => H+ [cytosol] + 4-Hydroxybenzoate [cytosol] | several | - | - | -
rxn10832_c: CoA transporter | CoA [extracellular] => CoA [cytosol] | several | - | - | -
rxn05244_c: Branched chain amino acid:H+ symporter (Isoleucine) | H+ [extracellular] + L-Isoleucine [extracellular] => H+ [cytosol] + L-Isoleucine [cytosol] | several | - | - | -
rxn05148_c: Heme transport via ABC system | H2O [cytosol] + ATP [cytosol] + Heme [extracellular] => ADP [cytosol] + Phosphate [cytosol] + Heme [cytosol] + H+ [cytosol] | several | - | - | -
rxn13781_c: Dephospho-CoA transporter | 2 H+ [extracellular] + Dephospho-CoA [extracellular] => 2 H+ [cytosol] + Dephospho-CoA [cytosol] | several | - | - | -
rxn10481_c: Copper transport via ABC system | H2O [cytosol] + ATP [cytosol] + Cu2+ [extracellular] => ADP [cytosol] + Phosphate [cytosol] + Cu2+ [cytosol] + H+ [cytosol] | several | - | 1613_._133_._peg_._171 or 1613_._133_._peg_._2138 or 1613_._133_._peg_._2236 or 1613_._133_._peg_._788 | -
rxn05528_c: Copper-transporting ATPase | H2O [cytosol] + ATP [cytosol] + Cu2+ [cytosol] => ADP [cytosol] + Phosphate [cytosol] + Cu2+ [extracellular] + H+ [cytosol] | several | 3.6.3.-, 3.6.3.4, 3.A.3.-.- | 1613_._133_._peg_._171 or 1613_._133_._peg_._2138 or 1613_._133_._peg_._2236 or 1613_._133_._peg_._788 | -
rxn10571_c: Mg2+-importing ATPase | H2O [cytosol] + ATP [cytosol] + Mg [extracellular] => ADP [cytosol] + Phosphate [cytosol] + H+ [cytosol] + Mg [cytosol] | several | 3.6.3.2, 7.2.2.m | - | -
rxn05616_c: magnesium transport in/out via permease (no H+) | Mg [cytosol] <=> Mg [extracellular] | several | 1.A.35.-.- | 1613_._133_._peg_._2127 | -